One subsystem of 72759.16 (emmamglass/PATHGENN), a genome-scale metabolic model of Staphylococcus aureus: 10 reactions and 15 genes.
The model file names no subsystems; reactions are grouped by the subsystem or pathway that their identifiers have in BiGG, VMH, KEGG or MetaCyc, so a group may be only a fragment of its pathway.
Gene identifiers with a prefix, such as erm:EYR00_04730, appear to be sequence matches in KEGG and can belong to other species.

1. 5-amino-6-(5-phosphoribitylamino)uracil phosphatase, EC 3.1.3.-, 3.1.3.104
   5-Amino-6--5-phosphoribitylaminouracil + H2O -> 4--1-D-Ribitylamino-5-aminouracil + Phosphate  (cytosol)
   Genes: erm:EYR00_04730 or pswu:SY83_20725 or phc:BBI08_12110 or sau:SA0832 or blh:BaLi_c38460 or skl:C7J89_03665 or lyg:C1N55_05065

2. 5-amino-6-(D-ribitylamino)uracil butanedionetransferase, EC 2.5.1.78
   4--1-D-Ribitylamino-5-aminouracil + 3-4-dihydroxy-2-butanone4-phosphate -> 2 H2O + Phosphate + H+ + 6-7-Dimethyl-8--1-D-ribityllumazine  (cytosol)
   Genes: sau:SA1586

3. 6,7-Dimethyl-8-(1-D-ribityl)lumazine:6,7-dimethyl-8-(1-D-ribityl), EC 2.5.1.9
   2 6-7-Dimethyl-8--1-D-ribityllumazine + H+ -> Riboflavin + 4--1-D-Ribitylamino-5-aminouracil  (cytosol)
   Genes: sau:SA1588

4. ATP:riboflavin 5'-phosphotransferase, EC 2.7.1.26
   ATP + Riboflavin <-> ADP + FMN  (cytosol)
   Genes: sbr:SY1_23010 or clo:HMPREF0868_0253 or sau:SA1115

5. Fmn Hydrolase, EC 3.1.3.-, 3.1.3.102, 3.1.3.2
   FMN + H2O -> Riboflavin + Phosphate + H+  (cytosol)
   Genes: erm:EYR00_04730 or skl:C7J89_03665 or mmk:MU9_1547

6. ATP:FMN adenylyltransferase, EC 2.7.7.2
   ATP + FMN -> PPi + FAD  (cytosol)
   Genes: sbr:SY1_23010 or clo:HMPREF0868_0253 or sau:SA1115

7. 5-Amino-6-(5-Phosphoribitylamino)Uracil:Nadp+ 1'-Oxidoreductase, EC 1.1.1.193
   NADP + 5-Amino-6--5-phosphoribitylaminouracil <-> NADPH + H+ + 5-Amino-6--5-phosphoribosylaminouracil  (cytosol)
   Genes: sau:SA1589

8. 3,4-Dihydroxy-2-butanone 4-phosphate synthase, EC 4.1.99.12
   D-Ribulose5-phosphate -> 3-4-dihydroxy-2-butanone4-phosphate + Formate + H+  (cytosol)
   Genes: sau:SA1587

9. GTP 7,8-8,9-dihydrolase (diphosphate-forming), EC 3.5.4.25
   3 H2O + GTP -> PPi + Formate + 3 H+ + 2,5-Diamino-6-(5'-phosphoribosylamino)-4-pyrimidineone  (cytosol)
   Genes: sau:SA1587

10. 2,5-Diamino-6-hydroxy-4-(5-phosphoribosylamino)-pyrimidine 2-aminohydrolase, EC 3.5.4.26
   2,5-Diamino-6-(5'-phosphoribosylamino)-4-pyrimidineone + H2O + H+ -> 5-Amino-6--5-phosphoribosylaminouracil + NH3  (cytosol)
   Genes: sau:SA1589

Genes: erm:EYR00_04730, pswu:SY83_20725, phc:BBI08_12110, sau:SA0832, blh:BaLi_c38460, skl:C7J89_03665, lyg:C1N55_05065, mmk:MU9_1547, sau:SA1588, sbr:SY1_23010, clo:HMPREF0868_0253, sau:SA1115, sau:SA1589, sau:SA1587, sau:SA1586

Subsystem: Riboflavin metabolism